ecKmarx_batch (ecModels, model): Oxidative phosphorylation
Organism: an organism that the file does not name
3 reactions and 22 genes.

1. ADP[m]+3 H+[c]+phosphate[m]=>ATP[m]+3 H+[m]+H2O[m] (r_0177)
   ADP [mitochondrion] + 3 H+ [cytoplasm] + phosphate [mitochondrion] => ATP [mitochondrion] + 3 H+ [mitochondrion] + H2O [mitochondrion]
   Genes: ATP6 or KLMA_50597 or KLMA_90009 or KLMA_90012 or MOS1 or STV1 or VMA11 or VMA16 or VMA3 or VPH1

2. 4 ferrocytochrome c[m]+6 H+[m]+oxygen[m]=>4 ferricytochrome c[m]+6 H+[c]+2 H2O[m] (r_0175)
   4 ferrocytochrome c [mitochondrion] + 6 H+ [mitochondrion] + oxygen [mitochondrion] => 4 ferricytochrome c [mitochondrion] + 6 H+ [cytoplasm] + 2 H2O [mitochondrion]
   Genes: COX11 or COX2 or COX3 or COX5A or COX7 or COX8 or COX9 or KLMA_40511 or KLMA_60198 or KLMA_90009 or SHY1

3. 2 ferricytochrome c[m]+1.5 H+[m]+ubiquinol-6[m]=>2 ferrocytochrome c[m]+1.5 H+[c]+ubiquinone-6[m] (r_0176)
   2 ferricytochrome c [mitochondrion] + 1.5 H+ [mitochondrion] + ubiquinol-6 [mitochondrion] => 2 ferrocytochrome c [mitochondrion] + 1.5 H+ [cytoplasm] + ubiquinone-6 [mitochondrion]
   Genes: COB or CYT1